NT5009 (franciscozorrilla/melanie_screen_GEMs): Nitrogen metabolism
Organism: an organism or community that the file does not name
4 reactions and 3 genes.
The model file names no subsystems; reactions are grouped by the subsystem or pathway that their identifiers have in BiGG, VMH, KEGG or MetaCyc, so a group may be only a fragment of its pathway.

1. Carbamate kinase, EC 2.7.2.2
   ATP + CO2 + Ammonium ⇌ ADP + Carbamoyl phosphate + 2 H+  (cytosol)
   Genes: CP001107_1_2305

2. NADH:flavorubredoxin oxidoreductase, EC 1.7.1.14
   H+ + NADH + 2 Nitric oxide → H2O + Nitrous oxide + NAD+  (cytosol)
   Genes: CP001107_1_2817

3. Nitrous oxide reductase (nadh), EC 1.7.99.6
   H+ + Nitrous oxide + NADH → H2O + NAD+ + Nitrogen  (cytosol)

4. Nitric oxide reductase (rubredoxin)
   2 H+ + 2 Nitric oxide + 2 Rubredoxin reduced → H2O + Nitrous oxide + 2 Rubredoxin oxidized  (cytosol)
   Genes: CP001107_1_2817 or (CP001107_1_254 and CP001107_1_2817)

Genes: CP001107_1_2305, CP001107_1_2817, CP001107_1_254